Starch and sucrose metabolism in Companilactobacillus farciminis
Subsystem of Lactobacillus farciminis strain CNCM-I-3699-S (Tjmoutinho/Lactobacillus), a genome-scale metabolic model of Companilactobacillus farciminis. It holds 9 reactions and 12 genes.
The model file names no subsystems; reactions are grouped by the subsystem or pathway that their identifiers have in BiGG, VMH, KEGG or MetaCyc, so a group may be only a fragment of its pathway.

reaction | equation | compartment | EC | gene rule | PMID
rxn01966_c: alpha,alpha-Trehalose:orthophosphate beta-D-glucosyltransferase | Phosphate + TRHL <=> D-Glucose + beta-D-Glucose 1-phosphate | cytosol | 2.4.1.64 | (1612_._27_._peg_._1055 or 1612_._27_._peg_._1856 or 1612_._27_._peg_._310) and (1612_._27_._peg_._1055 or 1612_._27_._peg_._310) | -
rxn01132_c: Maltose:phosphate 1-beta-D-glucosyltransferase | Phosphate + Maltose <=> D-Glucose + beta-D-Glucose 1-phosphate | cytosol | 2.4.1.8 | (1612_._27_._peg_._1055 or 1612_._27_._peg_._1856 or 1612_._27_._peg_._310) and (1612_._27_._peg_._1055 or 1612_._27_._peg_._310) | -
rxn00606_c: alpha,alpha-Trehalose-6-phosphate phosphoglucohydrolase | H2O + Trehalose 6-phosphate <=> D-Glucose + D-glucose-6-phosphate | cytosol | 3.2.1.122, 3.2.1.93 | 1612_._27_._peg_._467 or 1612_._27_._peg_._687 | -
rxn05746_c: Maltodextrin glucosidase (maltotriose) | H2O + Amylotriose <=> D-Glucose + Maltose | cytosol | 2.4.1.8, 3.2.1.20 | 1612_._27_._peg_._1849 or 1612_._27_._peg_._720 | -
rxn00022_c: maltose glucohydrolase | H2O + Maltose => 2 D-Glucose | cytosol | 3.2.1.20 | (1612_._27_._peg_._1849 or 1612_._27_._peg_._720) or 1612_._27_._peg_._2405 or 1612_._27_._peg_._694 | -
rxn01967_c: beta-D-Glucose 1-phosphate 1,6-phosphomutase | beta-D-Glucose 1-phosphate <=> beta-D-Glucose 6-phosphate | cytosol | 5.4.2.6 | 1612_._27_._peg_._1857 or 1612_._27_._peg_._1857 | -
rxn00020_c: cellobiose glucohydrolase | H2O + CELB => 2 beta-D-Glucose | cytosol | 3.2.1.21 | 1612_._27_._peg_._85 | -
rxn01215_c: 3-phospho-D-glyceroyl-phosphate:alpha-D-glucose-1-phosphate 6-phosphotransferase | H+ + Glucose-1-phosphate + 1,3-Bisphospho-D-glycerate <=> 3-Phosphoglycerate + alpha-D-glucose-1,6-biphosphate | cytosol | 2.7.1.106 | 1612_._27_._peg_._2114 | -
rxn00222_c: cellobiose glucohydrolase | H2O + CELB => 2 D-Glucose | cytosol | 3.2.1.21, 3.2.1.74 | 1612_._27_._peg_._85 | -

Genes: 1612_._27_._peg_._1849, 1612_._27_._peg_._720, 1612_._27_._peg_._2405, 1612_._27_._peg_._694, 1612_._27_._peg_._1055, 1612_._27_._peg_._1856, 1612_._27_._peg_._310, 1612_._27_._peg_._85, 1612_._27_._peg_._2114, 1612_._27_._peg_._1857, 1612_._27_._peg_._467, 1612_._27_._peg_._687